Cholesterol metabolism in Homo sapiens
Subsystem of blankName (saracardoso/Metabolic_Models), a genome-scale metabolic model of Homo sapiens. It holds 57 reactions and 31 genes.

1. MAR01437, EC 2.3.3.10
   acetoacetyl-CoA + acetyl-CoA + H2O => CoA + H+ + HMG-CoA  (cytosol)
   Genes: HMGCS1
   Evidence: PMID 7913309, 11087424, 11108725, 1358203, 7893153
   KEGG R01978; MetaNetX MNXR100660, MNXR107257

2. MAR01451, EC 4.1.1.33
   (R)-5-diphosphomevalonate + ATP => ADP + CO2 + isopentenyl-pPP + Pi  (cytosol)
   Genes: MVD
   Evidence: PMID 8626466, 11108725, 12121718, 12520181, 12736493, 12913254, 14972328, 15467276, 17180682, 8626466, 9375384
   KEGG R01121; MetaNetX MNXR124221, MNXR97776

3. MAR01457, EC 2.5.1.1, 2.5.1.10, 2.5.1.29
   dimethylallyl-PP + isopentenyl-pPP => geranyl-PP + PPi  (cytosol)
   Genes: GGPS1 or FDPS
   Evidence: PMID 10026212, 9741684, 16684881, 11108725, 12121718, 17180682, 7295734, 8119922, 8188698
   KEGG R01658; MetaNetX MNXR97512

4. MAR01460, EC 2.5.1.1, 2.5.1.10, 2.5.1.29
   geranyl-PP + isopentenyl-pPP => farnesyl-PP + PPi  (cytosol)
   Genes: GGPS1 or FDPS
   Evidence: PMID 10026212, 9741684, 16684881, 11108725, 12121718, 17180682, 7295734, 8119922, 8188698
   KEGG R02003; MetaNetX MNXR99634

5. MAR01531, EC 1.14.13.15
   H+ + NADH + O2 + provitamin D3 => 27alpha-hydroxy-7-dehydrocholesterol + H2O + NAD+  (cytosol)
   Genes: CYP27A1
   Evidence: PMID 11254748, 12581873
   MetaNetX MNXR103635 Closed in the default model.

6. MAR01570, EC 1.3.1.72
   H+ + NADPH + zymosterol => cholestenol + NADP+  (cytosol)
   Genes: DHCR24
   Evidence: PMID 12162789, 9291139, 9638657
   KEGG R07498; MetaNetX MNXR105284

7. MAR01577, EC 4.1.3.4
   HMG-CoA => acetoacetate + acetyl-CoA  (mitochondria)
   Genes: HMGCL or HMGCLL1
   Evidence: PMID 8440722, 164460, 8440722
   KEGG R01360; MetaNetX MNXR100662, MNXR106950

8. MAR01576, EC 6.2.1.16
   acetoacetate + ATP + CoA => acetoacetyl-CoA + AMP + PPi  (mitochondria)
   Genes: AACS
   Evidence: PMID 4073493
   Rhea 16118, 16117; KEGG R01357; MetaNetX MNXR95136 Closed in the default model.

9. MAR03105, EC 2.3.1.9
   acetoacetyl-CoA + CoA <=> 2 acetyl-CoA  (peroxisome)
   Genes: ACAT2
   Evidence: PMID 10064897, 10806397, 1121274, 11330060, 15733928, 1679347, 16927236, 17236799, 1735445, 1979337, 3194209, 6131897, 6378901, 7911016, 8241273
   Rhea 21039, 21036; KEGG R00238; MetaNetX MNXR95194

10. MAR04630, EC 1.1.1.34
   2 H+ + HMG-CoA + 2 NADPH => (R)-mevalonate + CoA + 2 NADP+  (peroxisome)
   Genes: HMGCR
   Evidence: PMID 10698924, 11108725, 12454262, 3745272, 3883347
   KEGG R02082; MetaNetX MNXR107304 Closed in the default model.

11. Mevalonate Kinase (ATP), EC 2.7.1.36
   (R)-mevalonate + ATP => ADP + H+ + (R)-5-phosphomevalonate  (peroxisome)
   Genes: MVK
   Evidence: PMID 11111079
   Rhea 17066, 17065; MetaNetX MNXR101495

12. Phosphomevalonate Kinase, EC 2.7.4.2
   ATP + (R)-5-phosphomevalonate => ADP + (R)-5-diphosphomevalonate  (peroxisome)
   Genes: PMVK
   Evidence: PMID 11111079
   Rhea 16342, 16341; MetaNetX MNXR103043

13. Diphosphomevalonate Decarboxylase, EC 4.1.1.33
   ATP + (R)-5-diphosphomevalonate => ADP + CO2 + isopentenyl-pPP + Pi  (peroxisome)
   Genes: MVD
   Evidence: PMID 8188698
   MetaNetX MNXR97776

14. Dimethylallyltranstransferase, EC 2.5.1.1
   isopentenyl-pPP + dimethylallyl-PP => PPi + geranyl-PP  (peroxisome)
   Genes: FDPS
   Evidence: PMID 8188698
   MetaNetX MNXR97512

15. Geranyltranstransferase, EC 2.5.1.10
   isopentenyl-pPP + geranyl-PP => PPi + farnesyl-PP  (peroxisome)
   Genes: FDPS
   Evidence: PMID 8188698
   MetaNetX MNXR99634

16. Isopentenyl-Diphosphate D-Isomerase, EC 5.3.3.2
   isopentenyl-pPP <=> dimethylallyl-PP  (peroxisome)
   Genes: IDI1 or IDI2
   Evidence: PMID 11111079
   MetaNetX MNXR100796

17. Hydroxymethylglutaryl Coenzyme A Lyase, EC 4.1.3.4
   HMG-CoA => acetyl-CoA + acetoacetate  (peroxisome)
   Genes: HMGCL
   Evidence: PMID 11111079
   MetaNetX MNXR100662

18. Cytochrome P450 Lanosterol 14-Alpha-Demethylase (NADP), EC 1.14.14.1
   2 H+ + lanosterol + 3 NADPH + 3 O2 => 4,4-dimethyl-5alpha-cholesta-8,14,24-trien-3beta-ol + formate + 4 H2O + 3 NADP+  (cytosol)
   Genes: CYP4F8
   Evidence: PMID 10405341
   MetaNetX MNXR101115

19. Cholesterol Monooxygenase
   cholesterol + H+ + NADPH + O2 => H2O + NADP+ + 20-hydroxycholesterol  (mitochondria)
   Evidence: PMID 1525048
   MetaNetX MNXR102300 Closed in the default model.

20. Squalene Synthase, EC 2.5.1.21
   H+ + NADPH + 2 farnesyl-PP => NADP+ + 2 PPi + squalene  (endoplasmic reticulum)
   Genes: FDFT1
   Evidence: PMID 1318747
   MetaNetX MNXR104529

21. Squalene Epoxidase, Endoplasmic Reticular (NADP), EC 1.14.99.7
   H+ + NADPH + O2 + squalene => H2O + NADP+ + squalene 2,3-oxide  (endoplasmic reticulum)
   Genes: SQLE
   Evidence: PMID 1964954
   MetaNetX MNXR104447

22. Lanosterol Synthase, EC 5.4.99.7
   squalene 2,3-oxide => lanosterol  (endoplasmic reticulum)
   Genes: LSS
   Evidence: PMID 17925399, 17925400, 18830876, 18830877
   MetaNetX MNXR101117

23. Lanosterol, NADPH:Oxygen Oxidoreductase (14-Methyl Cleaving), EC 1.14.13.70
   2 H+ + 3 NADPH + 3 O2 + lanosterol => formate + 4 H2O + 3 NADP+ + 4,4-dimethyl-5alpha-cholesta-8,14,24-trien-3beta-ol  (endoplasmic reticulum)
   Genes: CYP51A1
   Evidence: PMID 11969204, 7946524
   MetaNetX MNXR101115

24. C-14 Sterol Reductase, EC 1.3.1.70
   H+ + NADPH + 4,4-dimethyl-5alpha-cholesta-8,14,24-trien-3beta-ol => NADP+ + 14-demethyllanosterol  (endoplasmic reticulum)
   Genes: TM7SF2
   Evidence: PMID 16784888
   MetaNetX MNXR96383 Closed in the default model.

25. C-4 Sterol Methyl Oxidase (4, 4-Dimethylzymosterol), EC 4.2.1.17
   3 H+ + 3 NADPH + 3 O2 + 14-demethyllanosterol => 4 H2O + 3 NADP+ + 4alpha-carboxy-4beta-methyl-5alpha-cholesta-8,24-dien-3beta-ol  (endoplasmic reticulum)
   Genes: MSMO1
   MetaNetX MNXR94990 Closed in the default model.

26. C-3 Sterol Dehydrogenase (4-Methylzymosterol)
   NADP+ + 4alpha-carboxy-4beta-methyl-5alpha-cholesta-8,24-dien-3beta-ol => CO2 + H+ + NADPH + 3-keto-4-methylzymosterol  (endoplasmic reticulum)
   Genes: NSDHL
   Evidence: PMID 10710235, 14506130
   MetaNetX MNXR95038

27. C-4 Methyl Sterol Oxidase
   NADP+ + O2 + 3-keto-4-methylzymosterol => CO2 + H+ + NADPH + Zymosterol Intermediate 2  (endoplasmic reticulum)
   Genes: NSDHL
   MetaNetX MNXR96419

28. C-3 Sterol Keto Reductase (Zymosterol), EC 4.2.1.17
   H+ + NADPH + Zymosterol Intermediate 2 => NADP+ + zymosterol  (endoplasmic reticulum)
   Genes: HSD17B4
   Evidence: PMID 12829805
   MetaNetX MNXR96413

29. 3-Beta-Hydroxysteroid-Delta (8), Delta (7)-Isomerase, EC 5.3.3.5
   zymosterol => 5alpha-cholesta-7,24-dien-3beta-ol  (endoplasmic reticulum)
   Genes: EBP
   Evidence: PMID 10391219
   MetaNetX MNXR96689

30. Lathosterol Oxidase, EC 1.3.3.2
   H+ + NADPH + O2 + 5alpha-cholesta-7,24-dien-3beta-ol => 2 H2O + NADP+ + 7-dehydrodesmosterol  (endoplasmic reticulum)
   Genes: SC5D
   Evidence: PMID 10344195
   MetaNetX MNXR101244

31. 7-Dehydrocholesterol Reductase, EC 1.3.1.21
   H+ + NADPH + 7-dehydrodesmosterol => NADP+ + desmosterol  (endoplasmic reticulum)
   Genes: DHCR7
   Evidence: PMID 9465114
   MetaNetX MNXR97383

32. 24-Dehydrocholesterol Reductase [Precursor], EC 2.3.1.42
   FADH2 + desmosterol => cholesterol + FAD  (endoplasmic reticulum)
   Genes: DHCR24
   Evidence: PMID 17984220, 19520779, 19520780
   MetaNetX MNXR97382 Closed in the default model.

33. Desmosterol Reductase
   H+ + NADPH + desmosterol => cholesterol + NADP+  (endoplasmic reticulum)
   Genes: DHCR24
   Evidence: PMID 17015489, 18216769, 6833883, 11229876 Closed in the default model.

34. Lanosterol D24-Reductase, EC 1.3.1.72
   NADP+ + lathosterol <=> H+ + NADPH + 5alpha-cholesta-7,24-dien-3beta-ol  (endoplasmic reticulum)
   Genes: DHCR24
   Evidence: PMID 7946524
   MetaNetX MNXR96690

35. Delta24-Sterol Reductase, EC 1.3.1.72
   H+ + NADPH + zymosterol => NADP+ + cholestenol  (endoplasmic reticulum)
   Genes: DHCR24
   Evidence: PMID 12162789, 9291139, 9638657
   MetaNetX MNXR105284 Closed in the default model.

36. 3-Beta-Hydroxysteroid-Delta (8), Delta (7)-Isomerase, EC 5.3.3.5
   cholestenol => lathosterol  (endoplasmic reticulum)
   Genes: EBP
   Evidence: PMID 10391219
   MetaNetX MNXR96687

37. Lathosterol Oxidase, EC 1.3.3.2
   H+ + NADPH + O2 + lathosterol => 2 H2O + NADP+ + provitamin D3  (endoplasmic reticulum)
   Genes: SC5D or CYP7A1
   Evidence: PMID 10344195
   MetaNetX MNXR101245

38. 7-Dehydrocholesterol Reductase, EC 1.3.1.21
   H+ + NADPH + provitamin D3 => cholesterol + NADP+  (endoplasmic reticulum)
   Genes: DHCR7
   Evidence: PMID 15670717
   MetaNetX MNXR97384 Closed in the default model.

39. 5Alpha-Cholest-7-En-3Beta-Ol Delta7-Delta8-Isomerase, EC 5.3.3.5
   lathosterol <=> cholestenol  (endoplasmic reticulum)
   Genes: EBP
   Evidence: PMID 12133002, 4475632, 5810070

40. C-4 Methyl Sterol Oxidase
   NAD+ + O2 + 3-keto-4-methylzymosterol => CO2 + H+ + NADH + Zymosterol Intermediate 2  (endoplasmic reticulum)
   Genes: MSMO1 or NSDHL
   MetaNetX MNXR96420 Closed in the default model.

41. Hydroxysteroid (17-Beta) Dehydrogenase 7, EC 1.1.1.270
   3 H+ + NADP+ + 3-keto-4-methylzymosterol => NADPH + 4alpha-methylzymosterol  (endoplasmic reticulum)
   Genes: HSD17B7
   Evidence: PMID 10544267, 12732193, 12829805 Closed in the default model.

42. Biosynthesis of Steroids Enzyme Catalyzed
   2 H2O + 4alpha-methylzymosterol => CO2 + 6 H+ + zymosterol  (endoplasmic reticulum)
   Evidence: PMID 11108725 Closed in the default model.

43. C-3 Sterol Dehydrogenase (4-Methylzymosterol)
   NAD+ + 4alpha-carboxy-4beta-methyl-5alpha-cholesta-8,24-dien-3beta-ol => CO2 + H+ + NADH + 3-keto-4-methylzymosterol  (endoplasmic reticulum)
   Genes: NSDHL
   Evidence: PMID 12829805
   MetaNetX MNXR96410

44. 4, 4-Dimethyl-5A-Cholesta-8, 24-Dien-3B-Ol:NADP+ D14-Oxidoreductase, EC 1.3.1.70
   NADP+ + 14-demethyllanosterol <=> H+ + NADPH + 4,4-dimethyl-5alpha-cholesta-8,14,24-trien-3beta-ol  (endoplasmic reticulum)
   Genes: TM7SF2
   Evidence: PMID 11969204, 7946524

45. Methylsterol Monooxygenase, EC 1.14.13.72
   H+ + NADPH + 2 O2 + 14-demethyllanosterol => 2 H2O + NADP+ + 4alpha-carboxy-4beta-methyl-5alpha-cholesta-8,24-dien-3beta-ol  (endoplasmic reticulum)
   Evidence: PMID 14653780, 6299366, 7430141

46. Farnesyl-Diphosphate:Farnesyl-Diphosphate Farnesyltransferase, EC 2.5.1.21
   2 farnesyl-PP => PPi + presqualene-PP  (endoplasmic reticulum)
   Genes: FDFT1
   Evidence: PMID 11108725, 1527001, 17180682, 7864626, 8509416 Closed in the default model.

47. Presqualene Diphosphate:Farnesyl-Diphosphate Farnesyltransferase, EC 2.5.1.21
   H+ + NADPH + presqualene-PP => NADP+ + PPi + squalene  (endoplasmic reticulum)
   Genes: FDFT1
   Evidence: PMID 10449533, 1527001, 7864626, 8509416 Closed in the default model.

48. RE3180C
   3 24,25-dihydrolanosterol + CO2 => 2 H2O + 3 4,4-Dimethylcholesta-8(9),14-Dien-3Beta-Ol + 4 One Carbon Unit  (cytosol)
   Evidence: PMID 11111101 Closed in the default model.

49. Delta14-Sterol Reductase, EC 1.3.1.70
   H+ + NADPH + 4,4-Dimethylcholesta-8(9),14-Dien-3Beta-Ol => 4,4-dimethyl-5alpha-cholesta-8-en-3-beta-ol + NADP+  (cytosol)
   Genes: TM7SF2
   Evidence: PMID 11111101 Closed in the default model.

50. RE3181C
   CO2 + 3 lanosterol => 3 4,4-dimethyl-5alpha-cholesta-8,14,24-trien-3beta-ol + 2 H2O + 4 One Carbon Unit  (cytosol)
   Evidence: PMID 11111101 Closed in the default model.

51. Hydrolysis of 1-Gamma-Linolenoyl-Cholesterol, Cholesterol-Ester (18:3, Delta 6, 9, 12), EC 3.1.1.13
   H2O + 1-Gamma-Linolenoyl-Cholesterol, Cholesterol-Ester (18:3, Delta 6, 9, 12) => cholesterol + gamma-linolenate + H+  (lysosome)
   Genes: LIPA or CEL
   Evidence: PMID 377822 Closed in the default model.

52. Hydrolysis of 1-Linoleoyl-Cholesterol, Cholesterol-Ester (18:2, Delta 9, 12), EC 3.1.1.13
   H2O + 1-Linoleoyl-Cholesterol, Cholesterol-Ester (18:2, Delta 9, 12) => cholesterol + H+ + linoleate  (lysosome)
   Genes: LIPA or CEL
   Evidence: PMID 377822 Closed in the default model.

53. Hydrolysis of 1-Vaccenoyl-Cholesterol, Cholesterol-Ester (18:1, Delta 11), EC 3.1.1.13
   H2O + 1-Vaccenoyl-Cholesterol, Cholesterol-Ester (18:1, Delta 11) => cholesterol + cis-vaccenic acid + H+  (lysosome)
   Genes: LIPA or CEL
   Evidence: PMID 377822 Closed in the default model.

54. Hydrolysis of 1-Timnodnoyl-Cholesterol, Cholesterol-Ester (20:5, Delta 5, 8, 11, 14, 17), EC 3.1.1.13
   H2O + 1-Timnodnoyl-Cholesterol, Cholesterol-Ester (20:5, Delta 5,8,11,14,17) => cholesterol + EPA + H+  (lysosome)
   Genes: LIPA or CEL
   Evidence: PMID 377822 Closed in the default model.

55. Hydrolysis of Cholesteryl Arachidonate, Cholesterol-Ester (20:4, Delta 5, 8, 11, 14), EC 3.1.1.13
   H2O + Cholesteryl Arachidonate, Cholesterol-Ester (20:4, Delta 5,8,11,14) => arachidonate + cholesterol + H+  (lysosome)
   Genes: LIPA or CEL
   Evidence: PMID 377822 Closed in the default model.

56. Hydrolysis of Cholesteryl Docosahexanoate, Cholesterol-Ester (22:6, Delta 4, 7, 10, 13, 16, 19), EC 3.1.1.13
   H2O + Cholesteryl Docosahexanoate, Cholesterol-Ester (22:6, Delta 4,7,10,13,16,19) => cholesterol + DHA + H+  (lysosome)
   Genes: LIPA or CEL
   Evidence: PMID 377822 Closed in the default model.

57. Formation of Mevalonate-Lactone
   (R)-mevalonate + H+ => H2O + Mevalonate-Lactone  (cytosol)
   Evidence: PMID 11522061 Closed in the default model.